Lactobacillus sp. UMNPBX14 (Tjmoutinho/Lactobacillus): Drug metabolism - cytochrome P450
Organism: Lactobacillus sp. UMNPBX14
3 reactions and 3 genes.
The model file names no subsystems; reactions are grouped by the subsystem or pathway that their identifiers have in BiGG, VMH, KEGG or MetaCyc, so a group may be only a fragment of its pathway.

1. 4-hydroxy-5-phenyltetrahydro-1,3-oxazin-2-one:NAD+ oxidoreductase (rxn11838_c), EC 1.1.1.1
   NAD + 4-Hydroxy-5-phenyltetrahydro-1,3-oxazin-2-one ⇌ NADH + H+ + 5-Phenyl-1,3-oxazinane-2,4-dione  (cytosol)
   Genes: 2042033_._3_._peg_._1309 or 2042033_._3_._peg_._1310 or 2042033_._3_._peg_._1549

2. alcophosphamide:NAD+ oxidoreductase (rxn11809_c), EC 1.1.1.1
   NADH + H+ + Aldophosphamide ⇌ NAD + Alcophosphamide  (cytosol)
   Genes: 2042033_._3_._peg_._1309 or 2042033_._3_._peg_._1310 or 2042033_._3_._peg_._1549

3. 2-phenyl-1,3-propanediol monocarbamate:NAD+ oxidoreductase (rxn11834_c), EC 1.1.1.1
   NAD + 2-Phenyl-1,3-propanediol monocarbamate ⇌ NADH + H+ + 3-Carbamoyl-2-phenylpropionaldehyde  (cytosol)
   Genes: 2042033_._3_._peg_._1309 or 2042033_._3_._peg_._1310 or 2042033_._3_._peg_._1549

Genes: 2042033_._3_._peg_._1309, 2042033_._3_._peg_._1310, 2042033_._3_._peg_._1549